KBase model GCF_000015725.1: Reactions with no subsystem (part 1 of 2)
Organism: Methylibium petroleiphilum PM1
222 reactions and 226 genes.

1. FACOAL160(ISO), EC 6.2.1.3
   ATP + CoA + fa6 -> PPi + AMP + fa6coa  (cytosol)
   Genes: MPE_RS00875 and MPE_RS05520 and MPE_RS18050 and MPE_RS13550 and MPE_RS11250 and MPE_RS13455 and MPE_RS01745 and MPE_RS01790 and MPE_RS04460

2. isohexadecanoyl-1-acylglycerol-3-phosphate O-acyltransferase, EC 2.3.1.51
   fa6coa + 1-isohexadecanoyl-sn-glycerol 3-phosphate -> CoA + H+ + 1,2-diisohexadecanoyl-sn-glycerol 3-phosphate  (cytosol)
   Genes: MPE_RS02425 and MPE_RS03550

3. isohexadecanoyl-phosphatidate cytidylyltransferase, EC 2.7.7.41
   CTP + 1,2-diisohexadecanoyl-sn-glycerol 3-phosphate <-> PPi + H+ + CDP-1,2-diisohexadecanoylglycerol  (cytosol)
   Genes: MPE_RS02420 and MPE_RS09960

4. isohexadecanoyl-CDPdiacylglycerol-serine O-phosphatidyltransferase, EC 2.7.8.8
   L-Serine + CDP-1,2-diisohexadecanoylglycerol -> CMP + 2 H+ + Diisohexadecanoylphosphatidylserine  (cytosol)
   Genes: MPE_RS10315 and MPE_RS10595

5. isohexadecanoyl-phosphatidylserine decarboxylase, EC 4.1.1.65
   2 H+ + Diisohexadecanoylphosphatidylserine <-> CO2 + Diisohexadecanoylphosphatidylethanolamine  (cytosol)
   Genes: MPE_RS14105

6. isohexadecanoyl-CDPdiacylglycerol:sn-glycerol-3-phosphate 3-phosphatidyltransferase, EC 2.7.8.5
   Glycerol-3-phosphate + CDP-1,2-diisohexadecanoylglycerol <-> CMP + Diisohexadecanoylphosphatidylglycerophosphate  (cytosol)
   Genes: MPE_RS09875

7. isohexadecanoyl-Phosphatidylglycerophosphate phosphohydrolase, EC 3.1.3.27
   H2O + Diisohexadecanoylphosphatidylglycerophosphate -> Phosphate + H+ + Diisohexadecanoylphosphatidylglycerol  (cytosol)
   Genes: MPE_RS01045 or MPE_RS11005

8. isohexadecanoyl-cardiolipin synthase
   2 Diisohexadecanoylphosphatidylglycerol <-> Glycerol + Isohexadecanoylcardiolipin (B. subtilis)  (cytosol)
   Genes: MPE_RS18905 and MPE_RS00225 and MPE_RS05370

9. stearoyl-cardiolipin synthase
   2 Phosphatidylglycerol dioctadecanoyl <-> Glycerol + Stearoylcardiolipin (B. subtilis)  (cytosol)
   Genes: MPE_RS18905 and MPE_RS00225 and MPE_RS05370

10. isoheptadecanoyl-cardiolipin synthase
   2 Diisoheptadecanoylphosphatidylglycerol <-> Glycerol + Isoheptadecanoylcardiolipin (B. subtilis)  (cytosol)
   Genes: MPE_RS18905 and MPE_RS00225 and MPE_RS05370

11. anteisoheptadecanoyl-cardiolipin synthase
   2 Dianteisoheptadecanoylphosphatidylglycerol <-> Glycerol + Anteisoheptadecanoylcardiolipin (B. subtilis)  (cytosol)
   Genes: MPE_RS18905 and MPE_RS00225 and MPE_RS05370

12. myristoyl-cardiolipin synthase
   2 Phosphatidylglycerol ditetradecanoyl <-> Glycerol + Myristoylcardiolipin (B. subtilis)  (cytosol)
   Genes: MPE_RS18905 and MPE_RS00225 and MPE_RS05370

13. isopentadecanoyl-cardiolipin synthase
   2 Diisopentadecanoylphosphatidylglycerol <-> Glycerol + Isopentadecanoylcardiolipin (B. subtilis)  (cytosol)
   Genes: MPE_RS18905 and MPE_RS00225 and MPE_RS05370

14. palmitoyl-cardiolipin synthase
   2 Phosphatidylglycerol dihexadecanoyl <-> Glycerol + Palmitoylcardiolipin (B. subtilis)  (cytosol)
   Genes: MPE_RS18905 and MPE_RS00225 and MPE_RS05370

15. isotetradecanoyl-cardiolipin synthase
   2 Diisotetradecanoylphosphatidylglycerol <-> Glycerol + Isotetradecanoylcardiolipin (B. subtilis)  (cytosol)
   Genes: MPE_RS18905 and MPE_RS00225 and MPE_RS05370

16. anteisopentadecanoyl-cardiolipin synthase
   2 Dianteisopentadecanoylphosphatidylglycerol <-> Glycerol + Anteisopentadecanoylcardiolipin (B. subtilis)  (cytosol)
   Genes: MPE_RS18905 and MPE_RS00225 and MPE_RS05370

17. GramNegativeBiomass auto biomass
   35.5403 H2O + 40.1102 ATP + 0.00309647 NAD + 0.00309647 NADP + 0.00309647 CoA + 0.00309647 FAD + 0.00309647 Pyridoxal phosphate + 0.00309647 S-Adenosyl-L-methionine + 0.219088 L-Glutamate + 0.00309647 Heme + 0.00309647 Mn2+ + 0.50987 Glycine + 0.00309647 Zn2+ + 0.427934 L-Alanine + 0.135407 GTP + 0.285438 L-Lysine + 0.200831 L-Aspartate + 0.00309647 GSH + 0.00309647 Sulfate + 0.246697 L-Arginine + 0.0841036 CTP + 0.219088 L-Glutamine + 0.179456 L-Serine + 0.00309647 TPP + 0.00309647 Cu2+ + 0.127801 L-Methionine + 0.0908319 UTP + 0.00309647 Ca2+ + 0.0472019 L-Tryptophan + 0.154519 L-Phenylalanine + 0.120677 L-Tyrosine + 0.0761465 L-Cysteine + 0.00309647 Tetrahydrofolate + 0.00309647 Cl- + 0.375389 L-Leucine + 0.00999496 dATP + 0.00309647 Putrescine + 0.0792636 L-Histidine + 0.184355 L-Proline + 0.200831 L-Asparagine + 0.00309647 Co2+ + 0.352233 L-Valine + 0.211073 L-Threonine + 0.00309647 Calomide + 0.00309647 10-Formyltetrahydrofolate + 0.00309647 K+ + 0.00309647 Riboflavin + 0.0220402 dGTP + 0.00309647 Mg + 0.00309647 Spermidine + 0.241799 L-Isoleucine + 0.00309647 5-Methyltetrahydrofolate + 0.0220402 dCTP + 0.00999496 TTP + 0.00309647 Siroheme + 0.0250106 Bactoprenyl diphosphate + 0.00309647 Fe2+ + 0.00309647 fe3 + 0.00309647 ACP + 0.00309647 2-Demethylmenaquinone 8 + 0.0250106 core oligosaccharide lipid A + 0.00309647 Menaquinone 8 + 0.010648 phosphatidylethanolamine dioctadecanoyl + 0.010648 Phosphatidylglycerol dioctadecanoyl + 0.00309647 Ubiquinone-8 + 0.0250106 Peptidoglycan polymer (n subunits) + 0.010648 Diisoheptadecanoylphosphatidylethanolamine + 0.010648 Dianteisoheptadecanoylphosphatidylethanolamine + 0.010648 Diisoheptadecanoylphosphatidylglycerol + 0.010648 Dianteisoheptadecanoylphosphatidylglycerol + 0.010648 Stearoylcardiolipin (B. subtilis) + 0.010648 Isoheptadecanoylcardiolipin (B. subtilis) + 0.010648 Anteisoheptadecanoylcardiolipin (B. subtilis) + Protein biosynthesis + DNA replication + RNA transcription -> 40 ADP + 39.9969 Phosphate + 0.484588 PPi + 40 H+ + 0.00309647 Dimethylbenzimidazole + 0.00309647 Cobinamide + Biomass + 0.00309647 apo-ACP + 0.0250106 Peptidoglycan polymer (n-1 subunits)  (cytosol)

18. Peptidoglycan subunit synthesis
   Undecaprenyl-diphospho-N-acetylmuramoyl--N-acetylglucosamine-L-ala-D-glu-meso-2-6-diaminopimeloyl-D-ala-D-ala + Peptidoglycan polymer (n-1 subunits) <-> Bactoprenyl diphosphate + Peptidoglycan polymer (n subunits)  (cytosol)
   Genes: MPE_RS15715

19. isohexadecanoyl-Diacylglycerol kinase, EC 2.7.1.107
   ATP + 1,2-Diisohexadecanoyl-sn-glycerol <-> ADP + 1,2-diisohexadecanoyl-sn-glycerol 3-phosphate  (cytosol)
   Genes: MPE_RS10635

20. isohexadecanoyl-glycerol-3-phosphate O-acyltransferase, EC 2.3.1.15
   Glycerol-3-phosphate + fa6coa -> CoA + 1-isohexadecanoyl-sn-glycerol 3-phosphate  (cytosol)
   Genes: MPE_RS13920 and MPE_RS03195

21. 14-methyl-pentadecanoyl-ACP:[acyl-carrier-protein] transferase, EC 2.3.1.0
   CoA + 2 H+ + 14-methyl-pentadecanoyl-ACP <-> fa6coa + ACP  (cytosol)
   Genes: MPE_RS03205 and MPE_RS22665

22. [Acyl-carrier-protein] acetyltransferase
   CoA + Myristoyl-ACP <-> Myristoyl-CoA + ACP  (cytosol)
   Genes: MPE_RS03205 and MPE_RS22665

23. myristoyl-glycerol-3-phosphate O-acyltransferase, EC 2.3.1.15
   Glycerol-3-phosphate + Myristoyl-CoA -> CoA + 1-tetradecanoyl-sn-glycerol 3-phosphate  (cytosol)
   Genes: MPE_RS13920 and MPE_RS03195

24. myristoyl-1-acylglycerol-3-phosphate O-acyltransferase, EC 2.3.1.51
   H+ + Myristoyl-CoA + 1-tetradecanoyl-sn-glycerol 3-phosphate -> CoA + 1,2-ditetradecanoyl-sn-glycerol 3-phosphate  (cytosol)
   Genes: MPE_RS02425 and MPE_RS03550

25. stearyl-ACP:[acyl-carrier-protein] transferase, EC 2.3.1.3
   CoA + H+ + Octodecanoyl-ACP <-> strcoa + ACP  (cytosol)
   Genes: MPE_RS03205 and MPE_RS22665

26. stearoyl-1-acylglycerol-3-phosphate O-acyltransferase, EC 2.3.1.51
   H+ + strcoa + 1-octadecanoyl-sn-glycerol 3-phosphate -> CoA + 1,2-dioctadecanoyl-sn-glycerol 3-phosphate  (cytosol)
   Genes: MPE_RS02425 and MPE_RS03550

27. 13-methyl-tetra-decanoyl-ACP:[acyl-carrier-protein] transferase, EC 2.3.1.0
   CoA + 2 H+ + 13-methyl-tetra-decanoyl-ACP <-> fa3coa + ACP  (cytosol)
   Genes: MPE_RS03205 and MPE_RS22665

28. isopentadecanoyl-glycerol-3-phosphate O-acyltransferase, EC 2.3.1.15
   Glycerol-3-phosphate + fa3coa -> CoA + 1-isopentadecanoyl-sn-glycerol 3-phosphate  (cytosol)
   Genes: MPE_RS13920 and MPE_RS03195

29. isopentadecanoyl-1-acylglycerol-3-phosphate O-acyltransferase, EC 2.3.1.51
   fa3coa + 1-isopentadecanoyl-sn-glycerol 3-phosphate -> CoA + H+ + 1,2-diisopentadecanoyl-sn-glycerol 3-phosphate  (cytosol)
   Genes: MPE_RS02425 and MPE_RS03550

30. isopentadecanoyl-Diacylglycerol kinase, EC 2.7.1.107
   ATP + 1,2-Diisopentadecanoyl-sn-glycerol <-> ADP + 1,2-diisopentadecanoyl-sn-glycerol 3-phosphate  (cytosol)
   Genes: MPE_RS10635

31. isopentadecanoyl-phosphatidate cytidylyltransferase, EC 2.7.7.41
   CTP + 1,2-diisopentadecanoyl-sn-glycerol 3-phosphate <-> PPi + H+ + CDP-1,2-diisopentadecanoylglycerol  (cytosol)
   Genes: MPE_RS02420 and MPE_RS09960

32. isopentadecanoyl-CDPdiacylglycerol:sn-glycerol-3-phosphate 3-phosphatidyltransferase, EC 2.7.8.5
   Glycerol-3-phosphate + CDP-1,2-diisopentadecanoylglycerol <-> CMP + Diisopentadecanoylphosphatidylglycerophosphate  (cytosol)
   Genes: MPE_RS09875

33. isopentadecanoyl-Phosphatidylglycerophosphate phosphohydrolase, EC 3.1.3.27
   H2O + Diisopentadecanoylphosphatidylglycerophosphate -> Phosphate + H+ + Diisopentadecanoylphosphatidylglycerol  (cytosol)
   Genes: MPE_RS01045 or MPE_RS11005

34. isopentadecanoyl-CDPdiacylglycerol-serine O-phosphatidyltransferase, EC 2.7.8.8
   L-Serine + CDP-1,2-diisopentadecanoylglycerol -> CMP + 2 H+ + Diisopentadecanoylphosphatidylserine  (cytosol)
   Genes: MPE_RS10315 and MPE_RS10595

35. isopentadecanoyl-phosphatidylserine decarboxylase, EC 4.1.1.65
   2 H+ + Diisopentadecanoylphosphatidylserine <-> CO2 + Diisopentadecanoylphosphatidylethanolamine  (cytosol)
   Genes: MPE_RS14105

36. 2-methylbutanoyl-CoA:[acyl-carrier-protein] transferase, EC 2.3.1.0
   2-Methylbutyryl-CoA + ACP <-> CoA + H+ + 2-methylbutyryl-ACP  (cytosol)
   Genes: MPE_RS03205 and MPE_RS22665

37. 4-methyl-3-oxo-hexanoyl-ACP:malonyl-[acyl-carrier-protein] C-acyltransferase (decarboxylating), EC 2.3.1.0
   Malonyl-acyl-carrierprotein- + 2-methylbutyryl-ACP -> CO2 + ACP + 4-methyl-3-oxo-hexanoyl-ACP  (cytosol)
   Genes: MPE_RS03200 and MPE_RS03220

38. 2-methylpropionyl-CoA:[acyl-carrier-protein] transferase, EC 2.3.1.0
   Isobutyryl-CoA + ACP <-> CoA + H+ + isobutyryl-ACP  (cytosol)
   Genes: MPE_RS03205 and MPE_RS22665

39. 2-methylpropionyl-ACP:malonyl-[acyl-carrier-protein] C-acyltransferase (decarboxylating), EC 2.3.1.0
   Malonyl-acyl-carrierprotein- + isobutyryl-ACP -> CO2 + ACP + 4-methyl-3-oxo-pentanoyl-ACP  (cytosol)
   Genes: MPE_RS03200 and MPE_RS03220

40. 14-methyl-hexa-decanoyl-ACP:[acyl-carrier-protein] transferase, EC 2.3.1.0
   CoA + 2 H+ + 14-methyl-hexa-decanoyl-ACP <-> fa12coa + ACP  (cytosol)
   Genes: MPE_RS03205 and MPE_RS22665

41. anteisoheptadecanoyl-1-acylglycerol-3-phosphate O-acyltransferase, EC 2.3.1.51
   fa12coa + 1-anteisoheptadecanoyl-sn-glycerol 3-phosphate -> CoA + H+ + 1,2-dianteisoheptadecanoyl-sn-glycerol 3-phosphate  (cytosol)
   Genes: MPE_RS02425 and MPE_RS03550

42. anteisoheptadecanoyl-Diacylglycerol kinase, EC 2.7.1.107
   ATP + 1,2-Dianteisoheptadecanoyl-sn-glycerol <-> ADP + 1,2-dianteisoheptadecanoyl-sn-glycerol 3-phosphate  (cytosol)
   Genes: MPE_RS10635

43. anteisoheptadecanoyl-phosphatidate cytidylyltransferase, EC 2.7.7.41
   CTP + 1,2-dianteisoheptadecanoyl-sn-glycerol 3-phosphate <-> PPi + H+ + CDP-1,2-dianteisoheptadecanoylglycerol  (cytosol)
   Genes: MPE_RS02420 and MPE_RS09960

44. anteisoheptadecanoyl-CDPdiacylglycerol-serine O-phosphatidyltransferase, EC 2.7.8.8
   L-Serine + CDP-1,2-dianteisoheptadecanoylglycerol -> CMP + 2 H+ + Dianteisoheptadecanoylphosphatidylserine  (cytosol)
   Genes: MPE_RS10315 and MPE_RS10595

45. anteisoheptadecanoyl-phosphatidylserine decarboxylase, EC 4.1.1.65
   2 H+ + Dianteisoheptadecanoylphosphatidylserine <-> CO2 + Dianteisoheptadecanoylphosphatidylethanolamine  (cytosol)
   Genes: MPE_RS14105

46. anteisoheptadecanoyl-CDPdiacylglycerol:sn-glycerol-3-phosphate 3-phosphatidyltransferase, EC 2.7.8.5
   Glycerol-3-phosphate + CDP-1,2-dianteisoheptadecanoylglycerol <-> CMP + Dianteisoheptadecanoylphosphatidylglycerophosphate  (cytosol)
   Genes: MPE_RS09875

47. anteisoheptadecanoyl-Phosphatidylglycerophosphate phosphohydrolase, EC 3.1.3.27
   H2O + Dianteisoheptadecanoylphosphatidylglycerophosphate -> Phosphate + H+ + Dianteisoheptadecanoylphosphatidylglycerol  (cytosol)
   Genes: MPE_RS01045 or MPE_RS11005

48. anteisoheptadecanoyl-glycerol-3-phosphate O-acyltransferase, EC 2.3.1.15
   Glycerol-3-phosphate + fa12coa -> CoA + 1-anteisoheptadecanoyl-sn-glycerol 3-phosphate  (cytosol)
   Genes: MPE_RS13920 and MPE_RS03195

49. 12-methyl-tetra-decanoyl-ACP:[acyl-carrier-protein] transferase, EC 2.3.1.0
   CoA + 2 H+ + 12-methyl-tetra-decanoyl-ACP <-> fa4coa + ACP  (cytosol)
   Genes: MPE_RS03205 and MPE_RS22665

50. anteisopentadecanoyl-glycerol-3-phosphate O-acyltransferase, EC 2.3.1.15
   Glycerol-3-phosphate + fa4coa -> CoA + 1-anteisopentadecanoyl-sn-glycerol 3-phosphate  (cytosol)
   Genes: MPE_RS13920 and MPE_RS03195

51. anteisopentadecanoyl-1-acylglycerol-3-phosphate O-acyltransferase, EC 2.3.1.51
   fa4coa + 1-anteisopentadecanoyl-sn-glycerol 3-phosphate -> CoA + H+ + 1,2-dianteisopentadecanoyl-sn-glycerol 3-phosphate  (cytosol)
   Genes: MPE_RS02425 and MPE_RS03550

52. anteisopentadecanoyl-phosphatidate cytidylyltransferase, EC 2.7.7.41
   CTP + 1,2-dianteisopentadecanoyl-sn-glycerol 3-phosphate <-> PPi + H+ + CDP-1,2-dianteisopentadecanoylglycerol  (cytosol)
   Genes: MPE_RS02420 and MPE_RS09960

53. anteisopentadecanoyl-CDPdiacylglycerol-serine O-phosphatidyltransferase, EC 2.7.8.8
   L-Serine + CDP-1,2-dianteisopentadecanoylglycerol -> CMP + 2 H+ + Dianteisopentadecanoylphosphatidylserine  (cytosol)
   Genes: MPE_RS10315 and MPE_RS10595

54. anteisopentadecanoyl-phosphatidylserine decarboxylase, EC 4.1.1.65
   2 H+ + Dianteisopentadecanoylphosphatidylserine <-> CO2 + Dianteisopentadecanoylphosphatidylethanolamine  (cytosol)
   Genes: MPE_RS14105

55. anteisopentadecanoyl-CDPdiacylglycerol:sn-glycerol-3-phosphate 3-phosphatidyltransferase, EC 2.7.8.5
   Glycerol-3-phosphate + CDP-1,2-dianteisopentadecanoylglycerol <-> CMP + Dianteisopentadecanoylphosphatidylglycerophosphate  (cytosol)
   Genes: MPE_RS09875

56. anteisopentadecanoyl-Phosphatidylglycerophosphate phosphohydrolase, EC 3.1.3.27
   H2O + Dianteisopentadecanoylphosphatidylglycerophosphate -> Phosphate + H+ + Dianteisopentadecanoylphosphatidylglycerol  (cytosol)
   Genes: MPE_RS01045 or MPE_RS11005

57. anteisopentadecanoyl-Diacylglycerol kinase, EC 2.7.1.107
   ATP + 1,2-Dianteisopentadecanoyl-sn-glycerol <-> ADP + 1,2-dianteisopentadecanoyl-sn-glycerol 3-phosphate  (cytosol)
   Genes: MPE_RS10635

58. 12-methyl-tridecanoyl-ACP:[acyl-carrier-protein] transferase, EC 2.3.1.0
   CoA + 2 H+ + 12-methyl-tridecanoyl-ACP <-> fa1coa + ACP  (cytosol)
   Genes: MPE_RS03205 and MPE_RS22665

59. isotetradecanoyl-1-acylglycerol-3-phosphate O-acyltransferase, EC 2.3.1.51
   fa1coa + 1-isotetradecanoyl-sn-glycerol 3-phosphate -> CoA + H+ + 1,2-diisotetradecanoyl-sn-glycerol 3-phosphate  (cytosol)
   Genes: MPE_RS02425 and MPE_RS03550

60. isotetradecanoyl-phosphatidate cytidylyltransferase, EC 2.7.7.41
   CTP + 1,2-diisotetradecanoyl-sn-glycerol 3-phosphate <-> PPi + H+ + CDP-1,2-diisotetradecanoylglycerol  (cytosol)
   Genes: MPE_RS02420 and MPE_RS09960

61. isotetradecanoyl-CDPdiacylglycerol-serine O-phosphatidyltransferase, EC 2.7.8.8
   L-Serine + CDP-1,2-diisotetradecanoylglycerol -> CMP + 2 H+ + Diisotetradecanoylphosphatidylserine  (cytosol)
   Genes: MPE_RS10315 and MPE_RS10595

62. isotetradecanoyl-phosphatidylserine decarboxylase, EC 4.1.1.65
   2 H+ + Diisotetradecanoylphosphatidylserine <-> CO2 + Diisotetradecanoylphosphatidylethanolamine  (cytosol)
   Genes: MPE_RS14105

63. isotetradecanoyl-CDPdiacylglycerol:sn-glycerol-3-phosphate 3-phosphatidyltransferase, EC 2.7.8.5
   Glycerol-3-phosphate + CDP-1,2-diisotetradecanoylglycerol <-> CMP + Diisotetradecanoylphosphatidylglycerophosphate  (cytosol)
   Genes: MPE_RS09875

64. isotetradecanoyl-Phosphatidylglycerophosphate phosphohydrolase, EC 3.1.3.27
   H2O + Diisotetradecanoylphosphatidylglycerophosphate -> Phosphate + H+ + Diisotetradecanoylphosphatidylglycerol  (cytosol)
   Genes: MPE_RS01045 or MPE_RS11005

65. isotetradecanoyl-Diacylglycerol kinase, EC 2.7.1.107
   ATP + 1,2-Diisotetradecanoyl-sn-glycerol <-> ADP + 1,2-diisotetradecanoyl-sn-glycerol 3-phosphate  (cytosol)
   Genes: MPE_RS10635

66. isotetradecanoyl-glycerol-3-phosphate O-acyltransferase, EC 2.3.1.15
   Glycerol-3-phosphate + fa1coa -> CoA + 1-isotetradecanoyl-sn-glycerol 3-phosphate  (cytosol)
   Genes: MPE_RS13920 and MPE_RS03195

67. 15-methyl-hexa-decanoyl-ACP:[acyl-carrier-protein] transferase, EC 2.3.1.0
   CoA + 2 H+ + 15-methyl-hexa-decanoyl-ACP <-> fa11coa + ACP  (cytosol)
   Genes: MPE_RS03205 and MPE_RS22665

68. isoheptadecanoyl-glycerol-3-phosphate O-acyltransferase, EC 2.3.1.15
   Glycerol-3-phosphate + fa11coa -> CoA + 1-isoheptadecanoyl-sn-glycerol 3-phosphate  (cytosol)
   Genes: MPE_RS13920 and MPE_RS03195

69. isoheptadecanoyl-1-acylglycerol-3-phosphate O-acyltransferase, EC 2.3.1.51
   fa11coa + 1-isoheptadecanoyl-sn-glycerol 3-phosphate -> CoA + H+ + 1,2-diisoheptadecanoyl-sn-glycerol 3-phosphate  (cytosol)
   Genes: MPE_RS02425 and MPE_RS03550

70. isoheptadecanoyl-Diacylglycerol kinase, EC 2.7.1.107
   ATP + 1,2-Diisoheptadecanoyl-sn-glycerol <-> ADP + 1,2-diisoheptadecanoyl-sn-glycerol 3-phosphate  (cytosol)
   Genes: MPE_RS10635

71. isoheptadecanoyl-phosphatidate cytidylyltransferase, EC 2.7.7.41
   CTP + 1,2-diisoheptadecanoyl-sn-glycerol 3-phosphate <-> PPi + H+ + CDP-1,2-diisoheptadecanoylglycerol  (cytosol)
   Genes: MPE_RS02420 and MPE_RS09960

72. isoheptadecanoyl-CDPdiacylglycerol-serine O-phosphatidyltransferase, EC 2.7.8.8
   L-Serine + CDP-1,2-diisoheptadecanoylglycerol -> CMP + 2 H+ + Diisoheptadecanoylphosphatidylserine  (cytosol)
   Genes: MPE_RS10315 and MPE_RS10595

73. isoheptadecanoyl-phosphatidylserine decarboxylase, EC 4.1.1.65
   2 H+ + Diisoheptadecanoylphosphatidylserine <-> CO2 + Diisoheptadecanoylphosphatidylethanolamine  (cytosol)
   Genes: MPE_RS14105

74. isoheptadecanoyl-CDPdiacylglycerol:sn-glycerol-3-phosphate 3-phosphatidyltransferase, EC 2.7.8.5
   Glycerol-3-phosphate + CDP-1,2-diisoheptadecanoylglycerol <-> CMP + Diisoheptadecanoylphosphatidylglycerophosphate  (cytosol)
   Genes: MPE_RS09875

75. isoheptadecanoyl-Phosphatidylglycerophosphate phosphohydrolase, EC 3.1.3.27
   H2O + Diisoheptadecanoylphosphatidylglycerophosphate -> Phosphate + H+ + Diisoheptadecanoylphosphatidylglycerol  (cytosol)
   Genes: MPE_RS01045 or MPE_RS11005

76. 3-methylbutanoyl-CoA:[acyl-carrier-protein] transferase, EC 2.3.1.0
   Isovaleryl-CoA + ACP <-> CoA + H+ + isovaleryl-ACP  (cytosol)
   Genes: MPE_RS03205 and MPE_RS22665

77. 3-methylbutanoyl-ACP:malonyl-[acyl-carrier-protein] C-acyltransferase (decarboxylating), EC 2.3.1.0
   Malonyl-acyl-carrierprotein- + isovaleryl-ACP -> CO2 + ACP + 5-methyl-3-oxo-hexanoyl-ACP  (cytosol)
   Genes: MPE_RS03200 and MPE_RS03220

78. 5-methyl-3-oxo-hexanoyl-ACP:NADP+ oxidoreductase, EC 1.1.1.0
   NADPH + H+ + 5-methyl-3-oxo-hexanoyl-ACP <-> NADP + 5-methyl-3-hydroxy-hexanoyl-ACP  (cytosol)
   Genes: MPE_RS14390 and MPE_RS03210 and MPE_RS15405 and MPE_RS04405 and MPE_RS16760 and MPE_RS03400 and MPE_RS04410 and MPE_RS17825

79. 5-methyl-3-hydroxy-hexanoyl-ACP hydro-lyase, EC 4.2.1.0
   5-methyl-3-hydroxy-hexanoyl-ACP -> H2O + 5-methyl-trans-hex-2-enoyl-ACP  (cytosol)

80. 5-methyl-trans-hex-2-enoyl-ACP:NAD+ oxidoreductase (A-specific), EC 1.3.1.0
   NADH + H+ + 5-methyl-trans-hex-2-enoyl-ACP -> NAD + 5-methyl-hexanoyl-ACP  (cytosol)
   Genes: MPE_RS09690

81. 5-methyl-hexanoyl-ACP:malonyl-[acyl-carrier-protein] C-acyltransferase (decarboxylating), EC 2.3.1.0
   Malonyl-acyl-carrierprotein- + 5-methyl-hexanoyl-ACP -> CO2 + ACP + 7-methyl-3-oxo-octanoyl-ACP  (cytosol)
   Genes: MPE_RS03200 and MPE_RS03220

82. 7-methyl-3-oxo-octanoyl-ACP:NADP+ oxidoreductase, EC 1.1.1.0
   NADPH + H+ + 7-methyl-3-oxo-octanoyl-ACP <-> NADP + 7-methyl-3-hydroxy-octanoyl-ACP  (cytosol)
   Genes: MPE_RS14390 and MPE_RS03210 and MPE_RS04405 and MPE_RS15405 and MPE_RS16760 and MPE_RS03400 and MPE_RS04410 and MPE_RS17825

83. 7-methyl-3-hydroxy-octanoyl-ACP hydro-lyase, EC 4.2.1.0
   7-methyl-3-hydroxy-octanoyl-ACP -> H2O + 7-methyl-trans-oct-2-enoyl-ACP  (cytosol)

84. 7-methyl-trans-oct-2-enoyl-ACP:NAD+ oxidoreductase (A-specific), EC 1.3.1.0
   NADH + H+ + 7-methyl-trans-oct-2-enoyl-ACP -> NAD + 7-methyl-octanoyl-ACP  (cytosol)
   Genes: MPE_RS09690

85. 7-methyl-octanoyl-ACP:malonyl-[acyl-carrier-protein] C-acyltransferase (decarboxylating), EC 2.3.1.0
   Malonyl-acyl-carrierprotein- + 7-methyl-octanoyl-ACP -> CO2 + ACP + 9-methyl-3-oxo-decanoyl-ACP  (cytosol)
   Genes: MPE_RS03200 and MPE_RS03220

86. 9-methyl-3-oxo-decanoyl-ACP:NADP+ oxidoreductase, EC 1.1.1.0
   NADPH + H+ + 9-methyl-3-oxo-decanoyl-ACP <-> NADP + 9-methyl-3-hydroxy-decanoyl-ACP  (cytosol)
   Genes: MPE_RS14390 and MPE_RS03210 and MPE_RS04405 and MPE_RS15405 and MPE_RS16760 and MPE_RS03400 and MPE_RS04410 and MPE_RS17825

87. 9-methyl-3-hydroxy-decanoyl-ACP hydro-lyase, EC 4.2.1.0
   9-methyl-3-hydroxy-decanoyl-ACP -> H2O + 9-methyl-trans-dec-2-enoyl-ACP  (cytosol)

88. 9-methyl-trans-dec-2-enoyl-ACP:NAD+ oxidoreductase (A-specific), EC 1.3.1.0
   NADH + H+ + 9-methyl-trans-dec-2-enoyl-ACP -> NAD + 9-methyl-decanoyl-ACP  (cytosol)
   Genes: MPE_RS09690

89. 9-methyl-decanoyl-ACP:malonyl-[acyl-carrier-protein] C-acyltransferase (decarboxylating), EC 2.3.1.0
   Malonyl-acyl-carrierprotein- + 9-methyl-decanoyl-ACP -> CO2 + ACP + 11-methyl-3-oxo-dodecanoyl-ACP  (cytosol)
   Genes: MPE_RS03200 and MPE_RS03220

90. 11-methyl-3-oxo-dodecanoyl-ACP:NADP+ oxidoreductase, EC 1.1.1.0
   NADPH + H+ + 11-methyl-3-oxo-dodecanoyl-ACP <-> NADP + 11-methyl-3-hydroxy-dodecanoyl-ACP  (cytosol)
   Genes: MPE_RS14390 and MPE_RS03210 and MPE_RS04405 and MPE_RS15405 and MPE_RS16760 and MPE_RS03400 and MPE_RS04410 and MPE_RS17825

91. 11-methyl-3-hydroxy-dodecanoyl-ACP hydro-lyase, EC 4.2.1.0
   11-methyl-3-hydroxy-dodecanoyl-ACP -> H2O + 11-methyl-trans-dodec-2-enoyl-ACP  (cytosol)

92. 11-methyl-trans-dodec-2-enoyl-ACP:NAD+ oxidoreductase (A-specific), EC 1.3.1.0
   NADH + H+ + 11-methyl-trans-dodec-2-enoyl-ACP -> NAD + 11-methyl-dodecanoyl-ACP  (cytosol)
   Genes: MPE_RS09690

93. 11-methyl-dodecanoyl-ACP:malonyl-[acyl-carrier-protein] C-acyltransferase (decarboxylating), EC 2.3.1.0
   Malonyl-acyl-carrierprotein- + 11-methyl-dodecanoyl-ACP -> CO2 + ACP + 13-methyl-3-oxo-tetra-decanoyl-ACP  (cytosol)
   Genes: MPE_RS03200 and MPE_RS03220

94. 13-methyl-3-oxo-tetra-decanoyl-ACP:NADP+ oxidoreductase, EC 1.1.1.0
   NADPH + H+ + 13-methyl-3-oxo-tetra-decanoyl-ACP <-> NADP + 13-methyl-3-hydroxy-tetra-decanoyl-ACP  (cytosol)
   Genes: MPE_RS14390 and MPE_RS03210 and MPE_RS15405 and MPE_RS04405 and MPE_RS16760 and MPE_RS03400 and MPE_RS04410 and MPE_RS17825

95. 13-methyl-3-hydroxy-tetra-decanoyl-ACP hydro-lyase, EC 4.2.1.0
   13-methyl-3-hydroxy-tetra-decanoyl-ACP -> H2O + 13-methyl-trans-tetra-dec-2-enoyl-ACP  (cytosol)

96. 13-methyl-trans-tetra-dec-2-enoyl-ACP:NAD+ oxidoreductase (A-specific), EC 1.3.1.0
   NADH + H+ + 13-methyl-trans-tetra-dec-2-enoyl-ACP -> NAD + 13-methyl-tetra-decanoyl-ACP  (cytosol)
   Genes: MPE_RS09690

97. 13-methyl-tetra-decanoyl-ACP:malonyl-[acyl-carrier-protein] C-acyltransferase (decarboxylating), EC 2.3.1.0
   Malonyl-acyl-carrierprotein- + 13-methyl-tetra-decanoyl-ACP -> CO2 + ACP + 15-methyl-3-oxo-hexa-decanoyl-ACP  (cytosol)
   Genes: MPE_RS03200 and MPE_RS03220

98. 15-methyl-3-oxo-hexa-decanoyl-ACP:NADP+ oxidoreductase, EC 1.1.1.0
   NADPH + H+ + 15-methyl-3-oxo-hexa-decanoyl-ACP <-> NADP + 15-methyl-3-hydroxy-hexa-decanoyl-ACP  (cytosol)
   Genes: MPE_RS14390 and MPE_RS03210 and MPE_RS04405 and MPE_RS15405 and MPE_RS16760 and MPE_RS03400 and MPE_RS04410 and MPE_RS17825

99. 15-methyl-3-hydroxy-hexa-decanoyl-ACP hydro-lyase, EC 4.2.1.0
   15-methyl-3-hydroxy-hexa-decanoyl-ACP -> H2O + 15-methyl-trans-hexa-dec-2-enoyl-ACP  (cytosol)

100. 15-methyl-trans-hexa-dec-2-enoyl-ACP:NAD+ oxidoreductase (A-specific), EC 1.3.1.0
   NADH + H+ + 15-methyl-trans-hexa-dec-2-enoyl-ACP -> NAD + 15-methyl-hexa-decanoyl-ACP  (cytosol)
   Genes: MPE_RS09690

101. 4-methyl-3-oxo-pentanoyl-ACP:NADP+ oxidoreductase, EC 1.1.1.0
   NADPH + H+ + 4-methyl-3-oxo-pentanoyl-ACP <-> NADP + 4-methyl-3-hydroxy-pentanoyl-ACP  (cytosol)
   Genes: MPE_RS14390 and MPE_RS03210 and MPE_RS15405 and MPE_RS04405 and MPE_RS16760 and MPE_RS03400 and MPE_RS04410 and MPE_RS17825

102. 4-methyl-3-oxo-hexanoyl-ACP:NADP+ oxidoreductase, EC 1.1.1.0
   NADPH + H+ + 4-methyl-3-oxo-hexanoyl-ACP <-> NADP + 4-methyl-3-hydroxy-hexanoyl-ACP  (cytosol)
   Genes: MPE_RS14390 and MPE_RS03210 and MPE_RS15405 and MPE_RS04405 and MPE_RS16760 and MPE_RS03400 and MPE_RS04410 and MPE_RS17825

103. 4-methyl-3-hydroxy-hexanoyl-ACP hydro-lyase, EC 4.2.1.0
   4-methyl-3-hydroxy-hexanoyl-ACP -> H2O + 4-methyl-trans-hex-2-enoyl-ACP  (cytosol)

104. 4-methyl-trans-hex-2-enoyl-ACP:NAD+ oxidoreductase (A-specific), EC 1.3.1.0
   NADH + H+ + 4-methyl-trans-hex-2-enoyl-ACP -> NAD + 4-methyl-hexanoyl-ACP  (cytosol)
   Genes: MPE_RS09690

105. 4-methyl-hexanoyl-ACP:malonyl-[acyl-carrier-protein] C-acyltransferase (decarboxylating), EC 2.3.1.0
   Malonyl-acyl-carrierprotein- + 4-methyl-hexanoyl-ACP -> CO2 + ACP + 6-methyl-3-oxo-octanoyl-ACP  (cytosol)
   Genes: MPE_RS03200 and MPE_RS03220